Nucleotide Salvage Pathway in an organism or community that the file does not name
Subsystem of 8209 (SBRG/Pseudomonas_putida_GEMs), a genome-scale metabolic model of an organism or community that the file does not name. It holds 95 reactions and 58 genes.
The model file names no subsystems; reactions are grouped by the subsystem or pathway that their identifiers have in BiGG, VMH, KEGG or MetaCyc, so a group may be only a fragment of its pathway.

1. adenylate kinase (ADK1), EC 2.7.4.3
   AMP + ATP <-> 2 ADP  (cytosol)
   Genes: PP_1506

2. adentylate kinase GTP (ADK3), EC 2.7.4.10, 2.7.4.4
   AMP + GTP <-> ADP + GDP  (cytosol)
   Genes: PP_1506

3. adenylate cyclase (ADNCYC), EC 4.6.1.1
   ATP -> CAMP + Diphosphate  (cytosol)
   Genes: 12633_05350

4. 3 5 cyclic nucleotide phosphodiesterase (PDE1), EC 3.1.4.17
   CAMP + H2O -> AMP + H+  (cytosol)
   Genes: 31800_00588

5. ADPribose diphosphatase (ADPRDP), EC 3.6.1.13
   ADPribose + H2O -> AMP + 2 H+ + Alpha-D-Ribose 5-phosphate  (cytosol)
   Genes: PP_4919 or PP_0260

6. AMP nucleosidase (AMPN), EC 3.2.2.4
   AMP + H2O -> Adenine + Alpha-D-Ribose 5-phosphate  (cytosol)
   Genes: 12633_04897

7. adenine phosphoribosyltransferase (ADPT), EC 2.4.2.7
   Adenine + 5-Phospho-alpha-D-ribose 1-diphosphate -> AMP + Diphosphate  (cytosol)
   Genes: PP_4266

8. Adenine deaminase (ADD), EC 3.5.4.2
   Adenine + H2O + H+ -> Hypoxanthine + Ammonium  (cytosol)
   Genes: PP_0591 or 31800_02066

9. hypoxanthine dehydrogenase (HXAND), EC 1.17.1.4
   H2O + Hypoxanthine + NAD+ -> H+ + NADH + Xanthine  (cytosol)
   Genes: PP_4278 and PP_4279

10. xanthine dehydrogenase (XAND), EC 1.1.1.204
   H2O + NAD+ + Xanthine -> H+ + NADH + Urate  (cytosol)
   Genes: PP_4278 and PP_4279

11. xanthine phosphoribosyltransferase (XPPT), EC 2.4.2.22
   5-Phospho-alpha-D-ribose 1-diphosphate + Xanthine -> Diphosphate + Xanthosine 5'-phosphate  (cytosol)
   Genes: PP_0747

12. 5 nucleotidase XMP (NTD10), EC 3.1.3.5
   H2O + Xanthosine 5'-phosphate -> Phosphate + Xanthosine  (cytosol)
   Genes: PP_1620

13. Xanthosine hydrolase (XTSNH), EC 3.2.2.8
   H2O + Xanthosine -> D-Ribose + Xanthine  (cytosol)
   Genes: Nuh

14. hypoxanthine phosphoribosyltransferase Hypoxanthine (HXPRT), EC 2.4.2.8
   Hypoxanthine + 5-Phospho-alpha-D-ribose 1-diphosphate -> IMP + Diphosphate  (cytosol)
   Genes: PP_0747

15. 5 nucleotidase IMP (NTD11), EC 3.1.3.5
   H2O + IMP -> Inosine + Phosphate  (cytosol)
   Genes: PP_1620

16. Inosine hydrolase (INSH), EC 3.2.2.8
   H2O + Inosine -> Hypoxanthine + D-Ribose  (cytosol)
   Genes: Nuh

17. Ap4A synthetase (AP4AS), EC 2.7.7
   2 ATP + H+ -> P1,P4-Bis(5'-adenosyl) tetraphosphate + Diphosphate  (cytosol)
   Genes: PP_1496

18. Ap4A hydrolase (AP4AH), EC 3.6.1.41
   P1,P4-Bis(5'-adenosyl) tetraphosphate + H2O -> 2 ADP + 2 H+  (cytosol)
   Genes: PP_0399

19. ATP amine hydrolysis spontaneous (ATPHs), EC 3.5.4.17, 3.5.4.18
   ATP + H2O + H+ -> ITP + Ammonium  (cytosol)
   Genes: PP_s0001

20. adentylate kinase ITP (ADK4)
   AMP + ITP <-> ADP + IDP  (cytosol)
   Genes: PP_1506

21. nucleoside triphosphatase ITP (NTP10), EC 3.6.1.15
   H2O + ITP -> H+ + IDP + Phosphate  (cytosol)
   Genes: PP_4903

22. Nucleoside triphosphate pyrophosphorylase itp (NTPP9), EC 3.6.1.19
   H2O + ITP -> H+ + IMP + Diphosphate  (cytosol)
   Genes: PP_5100

23. Cytosine deaminase (CSND), EC 3.5.4.1
   Cytosine + H2O + H+ -> Ammonium + Uracil  (cytosol)
   Genes: codA or 12633_01685 or 12633_02789

24. pyrimidine nucleoside phosphorylase uracil (PYNP2r), EC 2.4.2.2
   Phosphate + Uridine <-> Alpha-D-Ribose 1-phosphate + Uracil  (cytosol)

25. uracil phosphoribosyltransferase (UPPRT), EC 2.4.2.9
   5-Phospho-alpha-D-ribose 1-diphosphate + Uracil -> Diphosphate + UMP  (cytosol)
   Genes: PP_4997 or 12633_00807

26. 5 nucleotidase UMP (NTD2), EC 3.1.3.5
   H2O + UMP -> Phosphate + Uridine  (cytosol)
   Genes: PP_1620

27. UMP kinase (UMPK), EC 2.7.4.14
   ATP + UMP <-> ADP + UDP  (cytosol)
   Genes: PP_1771 or PP_1593

28. cytidylate kinase CMP (CYTK1), EC 2.7.4.14
   ATP + CMP <-> ADP + CDP  (cytosol)
   Genes: PP_1771

29. nucleoside diphosphate kinase ATPCDP (NDPK3), EC 2.7.4.6
   ATP + CDP <-> ADP + CTP  (cytosol)
   Genes: PP_0849 or PP_1506

30. nucleoside triphosphatase CTP (NTP5), EC 3.6.1.15
   CTP + H2O -> CDP + H+ + Phosphate  (cytosol)
   Genes: PP_4903

31. ribonucleoside diphosphate reductase CDP (RNDR3), EC 1.17.4.1
   CDP + Reduced thioredoxin -> DCDP + H2O + Oxidized thioredoxin  (cytosol)
   Genes: (PP_1177 and PP_1179 and PP_5215) or (PP_1177 and PP_1179 and PP_0510) or (PP_1177 and PP_1179 and PP_5069)

32. cytidylate kinase dCMP (CYTK2), EC 2.7.4.14
   ATP + DCMP <-> ADP + DCDP  (cytosol)
   Genes: PP_1771

33. nucleoside diphosphate kinase ATPdCDP (NDPK7), EC 2.7.4.6
   ATP + DCDP <-> ADP + DCTP  (cytosol)
   Genes: PP_0849 or PP_1506

34. dCTP deaminase (DCTPD), EC 3.5.4.13
   DCTP + H2O + H+ -> DUTP + Ammonium  (cytosol)
   Genes: PP_1100

35. dUTP diphosphatase (DUTPDP), EC 3.6.1.23
   DUTP + H2O -> DUMP + H+ + Diphosphate  (cytosol)
   Genes: 12633_05403

36. 5 nucleotidase dUMP (NTD1), EC 3.1.3.5
   DUMP + H2O -> Deoxyuridine + Phosphate  (cytosol)
   Genes: PP_1620

37. thymidylate synthase (TMDS), EC 2.1.1.45
   DUMP + 5,10-Methylenetetrahydrofolate -> 7,8-Dihydrofolate + DTMP  (cytosol)
   Genes: PP_5141

38. dTMP kinase (DTMPK), EC 2.7.4.9
   ATP + DTMP <-> ADP + DTDP  (cytosol)
   Genes: 31800_03441

39. nucleoside diphosphate kinase ATPdTDP (NDPK4), EC 2.7.4.6
   ATP + DTDP <-> ADP + DTTP  (cytosol)
   Genes: PP_0849 or PP_1506

40. Nucleoside triphosphate pyrophosphorylase dttp (NTPP7), EC 3.6.1.19, 3.6.1.9
   DTTP + H2O -> DTMP + H+ + Diphosphate  (cytosol)
   Genes: PP_1657 or PP_0936

41. 5 nucleotidase dTMP (NTD5), EC 3.1.3.5
   DTMP + H2O -> Phosphate + Thymidine  (cytosol)
   Genes: PP_1620

42. uridylate kinase dUMP (URIDK2r), EC 2.7.4.13, 2.7.4.4, 2.7.4.9
   ATP + DUMP <-> ADP + DUDP  (cytosol)
   Genes: PP_1593

43. nucleoside diphosphate kinase ATPdUDP (NDPK6), EC 2.7.4.6
   ATP + DUDP <-> ADP + DUTP  (cytosol)
   Genes: PP_0849 or PP_1506

44. Nucleoside triphosphate pyrophosphorylase dctp (NTPP3), EC 3.6.1.12, 3.6.1.65, 3.6.1.9
   DCTP + H2O -> DCMP + H+ + Diphosphate  (cytosol)
   Genes: PP_1657

45. 5 nucleotidase dCMP (NTD3), EC 3.1.3.5
   DCMP + H2O -> Deoxycytidine + Phosphate  (cytosol)
   Genes: PP_1620

46. Nucleoside triphosphate pyrophosphorylase ctp (NTPP4), EC 3.6.1.65, 3.6.1.8, 3.6.1.9
   CTP + H2O -> CMP + H+ + Diphosphate  (cytosol)
   Genes: PP_1657

47. GTP amine hydrolysis spontaneous (GTPHs)
   GTP + H2O + H+ -> Ammonium + XTP  (cytosol)
   Genes: PP_s0001

48. Nucleoside triphosphate pyrophosphorylase xtp (NTPP11), EC 3.6.1.19
   H2O + XTP -> H+ + Diphosphate + Xanthosine 5'-phosphate  (cytosol)
   Genes: PP_5100

49. guanylate cyclase (GUACYC), EC 4.6.1.2
   GTP -> 3',5'-Cyclic GMP + Diphosphate  (cytosol)
   Genes: PP_4405 or PP_0165 or PP_3581 or PP_1494 or PP_0129 or PP_4670

50. 3 5 cyclic nucleotide phosphodiesterase (PDE4), EC 3.1.4.17
   3',5'-Cyclic GMP + H2O -> GMP + H+  (cytosol)
   Genes: PP_1761 or PP_1144 or PP_3435 or PP_0914

51. guanylate kinase GMPATP (GK1), EC 2.7.4.8
   ATP + GMP <-> ADP + GDP  (cytosol)
   Genes: PP_5296

52. 5 nucleotidase GMP (NTD9), EC 3.1.3.5
   GMP + H2O -> Guanosine + Phosphate  (cytosol)
   Genes: PP_1620

53. guanine deaminase (GUAD), EC 3.5.4.3
   Guanine + H2O + H+ -> Ammonium + Xanthine  (cytosol)
   Genes: 12633_03870

54. guanine phosphoribosyltransferase (GUAPRT), EC 2.4.2.8
   Guanine + 5-Phospho-alpha-D-ribose 1-diphosphate -> GMP + Diphosphate  (cytosol)
   Genes: PP_0747

55. nucleoside diphosphate kinase ATPGDP (NDPK1), EC 2.7.4.6
   ATP + GDP <-> ADP + GTP  (cytosol)
   Genes: PP_0849 or PP_1506

56. nucleoside diphosphate kinase ATPUDP (NDPK2), EC 2.7.4.6
   ATP + UDP <-> ADP + UTP  (cytosol)
   Genes: PP_0849 or PP_1506

57. Nucleoside triphosphate pyrophosphorylase utp (NTPP8), EC 3.6.1.8, 3.6.1.9
   H2O + UTP -> H+ + Diphosphate + UMP  (cytosol)
   Genes: PP_1657 or PP_0936

58. nicotinate nucleotide adenylyltransferase (NNATr), EC 2.7.7.18
   ATP + H+ + Nicotinate D-ribonucleotide <-> Deamino-NAD+ + Diphosphate  (cytosol)
   Genes: PP_4810

59. 5 nucleotidase XMP (NTD10pp), EC 3.1.3.5
   H2O + Xanthosine 5'-phosphate -> Phosphate + Xanthosine  (compartment p)
   Genes: ushA

60. 5 nucleotidase IMP (NTD11pp), EC 3.1.3.5
   H2O + IMP -> Inosine + Phosphate  (compartment p)
   Genes: ushA and ushA

61. 5 nucleotidase dIMP periplasm (NTD12pp), EC 3.1.3.5
   DIMP C10H12N4O7P + H2O -> Deoxyinosine + Phosphate  (compartment p)
   Genes: ushA

62. 5 nucleotidase dUMP (NTD1pp), EC 3.1.3.5
   DUMP + H2O -> Deoxyuridine + Phosphate  (compartment p)
   Genes: ushA

63. 5 nucleotidase UMP (NTD2pp), EC 3.1.3.5
   H2O + UMP -> Phosphate + Uridine  (compartment p)
   Genes: ushA

64. 5 nucleotidase dCMP (NTD3pp), EC 3.1.3.5
   DCMP + H2O -> Deoxycytidine + Phosphate  (compartment p)
   Genes: ushA

65. 5 nucleotidase CMP (NTD4), EC 3.1.3.5
   CMP + H2O -> Cytidine + Phosphate  (cytosol)
   Genes: PP_1620

66. 5 nucleotidase CMP (NTD4pp), EC 3.1.3.5
   CMP + H2O -> Cytidine + Phosphate  (compartment p)
   Genes: ushA

67. 5 nucleotidase dTMP (NTD5pp), EC 3.1.3.5
   DTMP + H2O -> Phosphate + Thymidine  (compartment p)
   Genes: ushA

68. 5 nucleotidase dAMP (NTD6pp), EC 3.1.3.5
   DAMP + H2O -> Deoxyadenosine + Phosphate  (compartment p)
   Genes: ushA

69. 5 nucleotidase AMP (NTD7), EC 3.1.3.5
   AMP + H2O -> Adenosine + Phosphate  (cytosol)
   Genes: PP_1620

70. Adenosine deaminase (ADA), EC 3.5.4.4
   Adenosine + H2O + H+ -> Inosine + Ammonium  (cytosol)
   Genes: PP_0591 or 12633_00771

71. adenosine kinase (ADNK1), EC 2.7.1.20
   Adenosine + ATP -> ADP + AMP + H+  (cytosol)
   Genes: PP_1506

72. 5 nucleotidase AMP (NTD7pp), EC 3.1.3.5
   AMP + H2O -> Adenosine + Phosphate  (compartment p)
   Genes: ushA

73. 5 nucleotidase dGMP (NTD8pp), EC 3.1.3.5
   DGMP + H2O -> Deoxyguanosine + Phosphate  (compartment p)
   Genes: ushA

74. 5 nucleotidase GMP (NTD9pp), EC 3.1.3.5
   GMP + H2O -> Guanosine + Phosphate  (compartment p)
   Genes: ushA

75. nucleoside triphosphatase GTP (NTP3), EC 3.6.1.15
   GTP + H2O -> GDP + H+ + Phosphate  (cytosol)
   Genes: PP_4903 or PP_4639 or PP_4893

76. Nucleoside triphosphate pyrophosphorylase gtp (NTPP2), EC 3.6.1.-, 3.6.1.8, 3.6.1.9
   GTP + H2O -> GMP + H+ + Diphosphate  (cytosol)
   Genes: PP_1657

77. Nucleoside triphosphate pyrophosphorylase atp (NTPP6), EC 3.6.1.8, 3.6.1.9
   ATP + H2O -> AMP + H+ + Diphosphate  (cytosol)
   Genes: PP_1657

78. Nucleoside triphosphate tripolyhydrolase (NTPTP2), EC 3.1.5.1
   GTP + H2O -> Guanosine + Inorganic triphosphate  (cytosol)
   Genes: PP_2102

79. ribonucleoside diphosphate reductase ADP (RNDR1), EC 1.17.4.1
   ADP + Reduced thioredoxin -> DADP + H2O + Oxidized thioredoxin  (cytosol)
   Genes: (PP_1177 and PP_1179 and PP_5215) or (PP_1177 and PP_1179 and PP_0510) or (PP_1177 and PP_1179 and PP_5069)

80. deoxyadenylate kinase (DADK), EC 2.7.4.11
   ATP + DAMP <-> ADP + DADP  (cytosol)
   Genes: PP_1506

81. nucleoside diphosphate kinase ATPdADP (NDPK8), EC 2.7.4.6
   ATP + DADP <-> ADP + DATP  (cytosol)
   Genes: PP_0849 or PP_1506

82. dATP amine hydrolysis spontaneous (DATPHs)
   DATP + H2O + H+ -> DITP(4-) + Ammonium  (cytosol)
   Genes: PP_s0001

83. Nucleoside triphosphate pyrophosphorylase ditp (NTPP10), EC 3.6.1.19
   DITP(4-) + H2O -> DIMP C10H12N4O7P + H+ + Diphosphate  (cytosol)
   Genes: PP_5100

84. 5 nucleotidase dIMP (NTD12), EC 3.1.3.5
   DIMP C10H12N4O7P + H2O -> Deoxyinosine + Phosphate  (cytosol)
   Genes: PP_1620

85. Nucleoside triphosphate pyrophosphorylase datp (NTPP5), EC 3.6.1.19, 3.6.1.9
   DATP + H2O -> DAMP + H+ + Diphosphate  (cytosol)
   Genes: PP_1657

86. 5 nucleotidase dAMP (NTD6), EC 3.1.3.5
   DAMP + H2O -> Deoxyadenosine + Phosphate  (cytosol)
   Genes: PP_1620

87. Deoxyadenosine deaminase (DADA), EC 3.5.4.4
   Deoxyadenosine + H2O + H+ -> Deoxyinosine + Ammonium  (cytosol)
   Genes: PP_0591

88. ribonucleoside diphosphate reductase GDP (RNDR2), EC 1.17.4.1
   GDP + Reduced thioredoxin -> DGDP + H2O + Oxidized thioredoxin  (cytosol)
   Genes: (PP_1177 and PP_1179 and PP_5215) or (PP_1177 and PP_1179 and PP_0510) or (PP_1177 and PP_1179 and PP_5069)

89. deoxyguanylate kinase dGMPATP (DGK1), EC 2.7.4.8
   ATP + DGMP <-> ADP + DGDP  (cytosol)
   Genes: PP_5296

90. nucleoside diphosphate kinase ATPdGDP (NDPK5), EC 2.7.4.6
   ATP + DGDP <-> ADP + DGTP  (cytosol)
   Genes: PP_0849 or PP_1506

91. Nucleoside triphosphate pyrophosphorylase dgtp (NTPP1), EC 3.6.1.-, 3.6.1.19, 3.6.1.9
   DGTP + H2O -> DGMP + H+ + Diphosphate  (cytosol)
   Genes: PP_1657

92. 5 nucleotidase dGMP (NTD8), EC 3.1.3.5
   DGMP + H2O -> Deoxyguanosine + Phosphate  (cytosol)
   Genes: PP_1620

93. Nucleoside triphosphate tripolyhydrolase (NTPTP1), EC 3.1.5.1
   DGTP + H2O -> Deoxyguanosine + Inorganic triphosphate  (cytosol)
   Genes: PP_2102

94. ribonucleoside diphosphate reductase UDP (RNDR4), EC 1.17.4.1
   Reduced thioredoxin + UDP -> DUDP + H2O + Oxidized thioredoxin  (cytosol)
   Genes: (PP_1177 and PP_1179 and PP_5215) or (PP_1177 and PP_1179 and PP_0510) or (PP_1177 and PP_1179 and PP_5069)

95. Diguanylate cyclase (DGUNC)
   2 GTP -> Cyclic diguanosine monophosphate + 2 Diphosphate  (cytosol)
   Genes: 31800_02038 or 31800_03811